Mycobacterium_SEED_model (GalanVE/MeIA_2025_Bioinformatica): Pentose and glucuronate interconversions
Organism: an organism or community that the file does not name
6 reactions and 7 genes.
The model file names no subsystems; reactions are grouped by the subsystem or pathway that their identifiers have in BiGG, VMH, KEGG or MetaCyc, so a group may be only a fragment of its pathway.

1. D xylose aldose ketose isomerase (rxn01044_c0), EC 5.3.1.5
   Xylose <=> D-Lyxulose  (cytosol_0)
   Genes: fig|6666666.1447716.peg.1065

2. UTP:alpha-D-glucose-1-phosphate uridylyltransferase (rxn00213_c0), EC 2.7.7.9
   UTP + Glucose-1-phosphate <=> PPi + UDP-glucose  (cytosol_0)
   Genes: fig|6666666.1447716.peg.1101

3. UDP glucose NAD plus 6 oxidoreductase (rxn00211_c0), EC 1.1.1.22
   H2O + 2 NAD + UDP-glucose <=> 2 NADH + 3 H+ + UDPglucuronate  (cytosol_0)
   Genes: fig|6666666.1447716.peg.4370

4. L-Arabitol:NADP+ 1-oxidoreductase (rxn01291_c0), EC 1.1.1.21
   NADP + L-Lyxitol <=> NADPH + H+ + L-Arabinose  (cytosol_0)
   Genes: fig|6666666.1447716.peg.2991 or fig|6666666.1447716.peg.1547

5. L Arabinose aldose ketose isomerase (rxn01292_c0), EC 5.3.1.4
   L-Arabinose <=> L-Ribulose  (cytosol_0)
   Genes: fig|6666666.1447716.peg.3666

6. L xylulose 1 phosphate glycolaldehyde lyase glycerone phosphate forming (rxn01308_c0), EC 4.1.2.19
   L-Xylulose 1-phosphate <=> Glycerone-phosphate + Glycolaldehyde  (cytosol_0)
   Genes: fig|6666666.1447716.peg.2545